Skeletal Muscle ['T3(81400)'] (ACabbia/tissueModels-distance): Glutamate metabolism
Organism: an organism or community that the file does not name
5 reactions and 7 genes.
The model file names no subsystems; reactions are grouped by the subsystem or pathway that their identifiers have in BiGG, VMH, KEGG or MetaCyc, so a group may be only a fragment of its pathway.

reaction | equation | compartment | EC | gene rule | PMID
GLNS: glutamine synthetase | ATP(4-) + L-glutamate(1-) + ammonium → ADP(3-) + L-glutamine + H+ + phosphate | cytoplasm | 6.3.1.2 | HGNC:21016 or HGNC:4341 | -
P5CDm: 1-pyrroline-5-carboxylate dehydrogenase, mitochondrial | 1-pyrroline-5-carboxylate + 2 H2O + NAD(1-) → L-glutamate(1-) + H+ + NADH(2-) | mitochondrion | 1.2.1.88, 1.5.1.12 | HGNC:406 | -
ABTArm: 4-aminobutyrate transaminase, reversible (mitochondrial) | gamma-aminobutyric acid + 2-oxoglutarate(2-) ⇌ L-glutamate(1-) + 4-oxobutanoate | mitochondrion | 2.6.1.19 | HGNC:23 | -
GLUDym: glutamate dehydrogenase (NADP), mitochondrial | L-glutamate(1-) + H2O + NADP(3-) ⇌ 2-oxoglutarate(2-) + H+ + NADPH(4-) + ammonium | mitochondrion | 1.4.1.13, 1.4.1.3, 1.4.1.4 | HGNC:4335 or HGNC:4336 | -
GTHOm: glutathione oxidoreductase | glutathione disulfide(2-) + H+ + NADPH(4-) → 2 glutathionate(1-) + NADP(3-) | mitochondrion | 1.8.1.7 | HGNC:4623 | -